A KEGG organism pathway
Organism: Bartonella sp. JB63 (Prokaryotes > Bacteria > Alphaproteobacteria > Bartonella)
Projected from a reference pathway through KEGG orthologs, so not all of it need apply to this organism.

Reaction sequence 1:
Step 1: Acetyl-CoA + Oxaloacetate <=> Citrate. Citrate + CoA <=> Acetyl-CoA + H2O + Oxaloacetate (R00351, EC 2.3.3.1). Catalysed by citrate synthase: BJB63x_007100.
Step 2: Citrate => Isocitrate. Citrate <=> cis-Aconitate + H2O (R01325, EC 4.2.1.3). Catalysed by aconitate hydratase A / 2-methylisocitrate dehydratase: BJB63x_013080. Then: Isocitrate <=> cis-Aconitate + H2O (R01900, EC 4.2.1.3). Catalysed by aconitate hydratase A / 2-methylisocitrate dehydratase: BJB63x_013080. Alternatively: Citrate <=> Isocitrate (R01324, EC 4.2.1.3). Catalysed by aconitate hydratase A / 2-methylisocitrate dehydratase: BJB63x_013080.
Step 3: Isocitrate => 2-Oxoglutarate. Isocitrate + NADP+ <=> Oxalosuccinate + NADPH + H+ (R01899, EC 1.1.1.42). Catalysed by isocitrate dehydrogenase: BJB63x_005030. Then: Oxalosuccinate <=> 2-Oxoglutarate + CO2 (R00268, EC 1.1.1.42). Catalysed by isocitrate dehydrogenase: BJB63x_005030. Alternatively: Isocitrate + NADP+ <=> 2-Oxoglutarate + CO2 + NADPH + H+ (R00267, EC 1.1.1.42). Catalysed by isocitrate dehydrogenase: BJB63x_005030.
Step 4: 2-Oxoglutarate + Enzyme N6-(lipoyl)lysine => [Dihydrolipoyllysine-residue succinyltransferase] S-succinyldihydrolipoyllysine. 2-Oxoglutarate + Thiamin diphosphate <=> 3-Carboxy-1-hydroxypropyl-ThPP + CO2 (R00621, EC 1.2.4.2). Catalysed by 2-oxoglutarate dehydrogenase E1 component: BJB63x_011870. Then: 3-Carboxy-1-hydroxypropyl-ThPP + Enzyme N6-(lipoyl)lysine <=> [Dihydrolipoyllysine-residue succinyltransferase] S-succinyldihydrolipoyllysine + Thiamin diphosphate (R03316, EC 1.2.4.2). Catalysed by 2-oxoglutarate dehydrogenase E1 component: BJB63x_011870. Alternatively: 2-Oxoglutarate + Enzyme N6-(lipoyl)lysine <=> [Dihydrolipoyllysine-residue succinyltransferase] S-succinyldihydrolipoyllysine + CO2 (R01700, EC 1.2.4.2). Catalysed by 2-oxoglutarate dehydrogenase E1 component: BJB63x_011870.
Step 5: [Dihydrolipoyllysine-residue succinyltransferase] S-succinyldihydrolipoyllysine => Succinyl-CoA + Enzyme N6-(dihydrolipoyl)lysine. Succinyl-CoA + Enzyme N6-(dihydrolipoyl)lysine <=> CoA + [Dihydrolipoyllysine-residue succinyltransferase] S-succinyldihydrolipoyllysine (R02570, EC 2.3.1.61). Catalysed by 2-oxoglutarate dehydrogenase E2 component (dihydrolipoamide succinyltransferase): BJB63x_011860.
Step 6: Enzyme N6-(dihydrolipoyl)lysine => Enzyme N6-(lipoyl)lysine. Enzyme N6-(dihydrolipoyl)lysine + NAD+ <=> Enzyme N6-(lipoyl)lysine + NADH + H+ (R07618, EC 1.8.1.4). Catalysed by dihydrolipoyl dehydrogenase: BJB63x_004380, BJB63x_011850.
Step 7: Succinyl-CoA <=> Succinate. ATP + Succinate + CoA <=> ADP + Orthophosphate + Succinyl-CoA (R00405, EC 6.2.1.5). Catalysed by succinyl-CoA synthetase alpha subunit: BJB63x_011880; succinyl-CoA synthetase beta subunit: BJB63x_011890.
Step 8: Succinate <=> Fumarate. Quinone + Succinate <=> Hydroquinone + Fumarate (R02164, EC 1.3.5.1). Catalysed by succinate dehydrogenase flavoprotein subunit: BJB63x_011300; succinate dehydrogenase iron-sulfur subunit: BJB63x_011290; succinate dehydrogenase cytochrome b subunit: BJB63x_011320; succinate dehydrogenase membrane anchor subunit: BJB63x_011310.
Step 9: Fumarate <=> (S)-Malate. (S)-Malate <=> Fumarate + H2O (R01082, EC 4.2.1.2). Catalysed by fumarate hydratase, class II: BJB63x_009920.
Step 10: (S)-Malate <=> Oxaloacetate. (S)-Malate + NAD+ <=> Oxaloacetate + NADH + H+ (R00342, EC 1.1.1.37). Catalysed by malate dehydrogenase: BJB63x_011900.

Reaction sequence 2:
Step 1: D-Fructose 6-phosphate + D-Glyceraldehyde 3-phosphate <=> D-Erythrose 4-phosphate + D-Xylulose 5-phosphate (R01067, EC 2.2.1.1). Catalysed by transketolase: BJB63x_010870.
Step 2: D-Erythrose 4-phosphate + D-Fructose 6-phosphate <=> Sedoheptulose 7-phosphate + D-Glyceraldehyde 3-phosphate. Sedoheptulose 7-phosphate + D-Glyceraldehyde 3-phosphate <=> D-Erythrose 4-phosphate + D-Fructose 6-phosphate (R08575, EC 2.2.1.2). Catalysed by transaldolase: BJB63x_011120.
Step 3: Sedoheptulose 7-phosphate + D-Glyceraldehyde 3-phosphate <=> D-Ribose 5-phosphate + D-Xylulose 5-phosphate (R01641, EC 2.2.1.1). Catalysed by transketolase: BJB63x_010870.
Step 4: D-Xylulose 5-phosphate <=> D-Ribulose 5-phosphate. D-Ribulose 5-phosphate <=> D-Xylulose 5-phosphate (R01529, EC 5.1.3.1). Catalysed by ribulose-phosphate 3-epimerase: BJB63x_005410.
Step 5: D-Ribulose 5-phosphate <=> D-Ribose 5-phosphate. D-Ribose 5-phosphate <=> D-Ribulose 5-phosphate (R01056, EC 5.3.1.6). Catalysed by ribose 5-phosphate isomerase A: BJB63x_007060.

Reaction sequence 3:
Step 1: Glycine + Lipoylprotein <=> [Protein]-S8-aminomethyldihydrolipoyllysine + CO2 (R03425, EC 1.4.4.2). Catalysed by glycine cleavage system P protein (glycine dehydrogenase): BJB63x_003590.
Step 2: [Protein]-S8-aminomethyldihydrolipoyllysine + Tetrahydrofolate <=> Dihydrolipoylprotein + 5,10-Methylenetetrahydrofolate + Ammonia (R04125, EC 2.1.2.10). Catalysed by glycine cleavage system T protein (aminomethyltransferase): BJB63x_003570.
Step 3: Dihydrolipoylprotein => Lipoylprotein. Dihydrolipoylprotein + NAD+ <=> Lipoylprotein + NADH + H+ (R03815, EC 1.8.1.4). Catalysed by dihydrolipoyl dehydrogenase: BJB63x_004380, BJB63x_011850.
Step 4: From the substrate of step 2: Glycine + Tetrahydrofolate => Ammonia + 5,10-Methylenetetrahydrofolate. Glycine + Tetrahydrofolate + NAD+ <=> 5,10-Methylenetetrahydrofolate + Ammonia + CO2 + NADH + H+ (R01221, EC 1.4.1.27). Catalysed by glycine cleavage system P protein (glycine dehydrogenase): BJB63x_003590; dihydrolipoyl dehydrogenase: BJB63x_004380, BJB63x_011850; glycine cleavage system T protein (aminomethyltransferase): BJB63x_003570; glycine cleavage system H protein: BJB63x_003580.

Reaction sequence 4:
Step 1: (S)-Malate <=> Pyruvate + CO2. (S)-Malate + NADP+ <=> Pyruvate + CO2 + NADPH + H+ (R00216, EC 1.1.1.40). Catalysed by malate dehydrogenase (oxaloacetate-decarboxylating)(NADP+): BJB63x_006800, BJB63x_012930.
Step 2: Pyruvate => Phosphoenolpyruvate. ATP + Pyruvate + Orthophosphate <=> AMP + Phosphoenolpyruvate + Diphosphate (R00206, EC 2.7.9.1). Catalysed by pyruvate, orthophosphate dikinase: BJB63x_002270.

Reaction sequence 5 (genes listed for only part of it):
Step 1: CO2 + D-Ribulose 1,5-bisphosphate => 3-Phospho-D-glycerate. Reaction R00024. No gene is listed for this step.
Step 2: 3-Phospho-D-glycerate <=> 3-Phospho-D-glyceroyl phosphate. ATP + 3-Phospho-D-glycerate <=> ADP + 3-Phospho-D-glyceroyl phosphate (R01512, EC 2.7.2.3). Catalysed by phosphoglycerate kinase: BJB63x_010850.
Step 3: 3-Phospho-D-glyceroyl phosphate <=> D-Glyceraldehyde 3-phosphate. D-Glyceraldehyde 3-phosphate + Orthophosphate + NAD+ <=> 3-Phospho-D-glyceroyl phosphate + NADH + H+ (R01061, EC 1.2.1.12). Catalysed by glyceraldehyde 3-phosphate dehydrogenase (phosphorylating): BJB63x_010860.
Step 4: D-Glyceraldehyde 3-phosphate <=> Glycerone phosphate (R01015, EC 5.3.1.1). Catalysed by triosephosphate isomerase (TIM): BJB63x_004280.
Step 5: D-Glyceraldehyde 3-phosphate + Glycerone phosphate <=> D-Fructose 1,6-bisphosphate. D-Fructose 1,6-bisphosphate <=> Glycerone phosphate + D-Glyceraldehyde 3-phosphate (R01068, EC 4.1.2.13). Catalysed by fructose-bisphosphate aldolase, class I: BJB63x_010840.
Step 6: D-Fructose 1,6-bisphosphate => D-Fructose 6-phosphate. D-Fructose 1,6-bisphosphate + H2O <=> D-Fructose 6-phosphate + Orthophosphate (R00762, EC 3.1.3.11). Catalysed by fructose-1,6-bisphosphatase II / sedoheptulose-1,7-bisphosphatase: BJB63x_005060.
Step 7: D-Fructose 6-phosphate + D-Glyceraldehyde 3-phosphate <=> D-Erythrose 4-phosphate + D-Xylulose 5-phosphate. Reaction R01067 (BJB63x_010870), as in step 1 of reaction sequence 2.
Step 8: D-Erythrose 4-phosphate + Glycerone phosphate => Sedoheptulose 1,7-bisphosphate. Sedoheptulose 1,7-bisphosphate <=> Glycerone phosphate + D-Erythrose 4-phosphate (R01829, EC 4.1.2.13). Catalysed by fructose-bisphosphate aldolase, class I: BJB63x_010840.
Step 9: From the product of step 7: D-Erythrose 4-phosphate + D-Fructose 6-phosphate <=> Sedoheptulose 7-phosphate + D-Glyceraldehyde 3-phosphate. Reaction R08575 (BJB63x_011120), as in step 2 of reaction sequence 2.
Step 10: From the product of step 8: Sedoheptulose 1,7-bisphosphate => Sedoheptulose 7-phosphate. Sedoheptulose 1,7-bisphosphate + H2O <=> Sedoheptulose 7-phosphate + Orthophosphate (R01845, EC 3.1.3.11, 3.1.3.37). Catalysed by fructose-1,6-bisphosphatase II / sedoheptulose-1,7-bisphosphatase: BJB63x_005060.
Step 11: Sedoheptulose 7-phosphate + D-Glyceraldehyde 3-phosphate <=> D-Ribose 5-phosphate + D-Xylulose 5-phosphate. Reaction R01641 (BJB63x_010870), as in step 3 of reaction sequence 2.
Step 12: D-Ribose 5-phosphate <=> D-Ribulose 5-phosphate. Reaction R01056 (BJB63x_007060), as in step 5 of reaction sequence 2.
Step 13: From the product of step 11: D-Xylulose 5-phosphate <=> D-Ribulose 5-phosphate. Reaction R01529 (BJB63x_005410), as in step 4 of reaction sequence 2.
Step 14: D-Ribulose 5-phosphate => D-Ribulose 1,5-bisphosphate. Reaction R01523. No gene is listed for this step.

Reaction sequence 6 (genes listed for only part of it):
Step 1: beta-D-Glucose 6-phosphate => D-Glucono-1,5-lactone 6-phosphate. Reaction R02736 or R10907. No gene is listed for this step.
Step 2: D-Glucono-1,5-lactone 6-phosphate => 6-Phospho-D-gluconate. D-Glucono-1,5-lactone 6-phosphate + H2O <=> 6-Phospho-D-gluconate (R02035, EC 3.1.1.31). Catalysed by 6-phosphogluconolactonase: BJB63x_001070.
Step 3: 6-Phospho-D-gluconate => D-Ribulose 5-phosphate. Reaction R01528 or R10221. No gene is listed for this step.
Step 4: D-Ribulose 5-phosphate <=> D-Xylulose 5-phosphate. Reaction R01529 (BJB63x_005410), as in step 4 of reaction sequence 2.
Step 5: From the product of step 3: D-Ribulose 5-phosphate <=> D-Ribose 5-phosphate. Reaction R01056 (BJB63x_007060), as in step 5 of reaction sequence 2.
Step 6: D-Ribose 5-phosphate + D-Xylulose 5-phosphate <=> Sedoheptulose 7-phosphate + D-Glyceraldehyde 3-phosphate. Reaction R01641 (BJB63x_010870), as in step 3 of reaction sequence 2.
Step 7: Sedoheptulose 7-phosphate + D-Glyceraldehyde 3-phosphate <=> D-Erythrose 4-phosphate + D-Fructose 6-phosphate. Reaction R08575 (BJB63x_011120), as in step 2 of reaction sequence 2.
Step 8: D-Erythrose 4-phosphate + D-Xylulose 5-phosphate <=> D-Fructose 6-phosphate + D-Glyceraldehyde 3-phosphate. Reaction R01067 (BJB63x_010870), as in step 1 of reaction sequence 2.
Step 9: D-Fructose 6-phosphate <=> alpha-D-Glucose 6-phosphate. alpha-D-Glucose 6-phosphate <=> D-Fructose 6-phosphate (R13199, EC 5.3.1.9). Catalysed by glucose-6-phosphate isomerase: BJB63x_001190.
Step 10: alpha-D-Glucose 6-phosphate <=> beta-D-Glucose 6-phosphate (R02739, EC 5.3.1.9). Catalysed by glucose-6-phosphate isomerase: BJB63x_001190.

Reaction sequence 7 (genes listed for only part of it):
Step 1: alpha-D-Glucose => alpha-D-Glucose 6-phosphate. Reaction R01786 or R02189 or R09085. No gene is listed for this step.
Step 2: alpha-D-Glucose 6-phosphate <=> D-Fructose 6-phosphate. Reaction R13199 (BJB63x_001190), as in step 9 of reaction sequence 6.
Step 3: D-Fructose 6-phosphate => D-Fructose 1,6-bisphosphate. Reaction R00756 or R05805. No gene is listed for this step.
Step 4: D-Fructose 1,6-bisphosphate <=> Glycerone phosphate + D-Glyceraldehyde 3-phosphate. Reaction R01068 (BJB63x_010840), as in step 5 of reaction sequence 5.
Step 5: Glycerone phosphate <=> D-Glyceraldehyde 3-phosphate. Reaction R01015 (BJB63x_004280), as in step 4 of reaction sequence 5.
Step 6: D-Glyceraldehyde 3-phosphate <=> 3-Phospho-D-glyceroyl phosphate. Reaction R01061 (BJB63x_010860), as in step 3 of reaction sequence 5.
Step 7: 3-Phospho-D-glyceroyl phosphate <=> 3-Phospho-D-glycerate. Reaction R01512 (BJB63x_010850), as in step 2 of reaction sequence 5.
Step 8: 3-Phospho-D-glycerate <=> 2-Phospho-D-glycerate. 2-Phospho-D-glycerate <=> 3-Phospho-D-glycerate (R01518, EC 5.4.2.11). Catalysed by 2,3-bisphosphoglycerate-dependent phosphoglycerate mutase: BJB63x_001230.
Step 9: 2-Phospho-D-glycerate <=> Phosphoenolpyruvate. 2-Phospho-D-glycerate <=> Phosphoenolpyruvate + H2O (R00658, EC 4.2.1.11). Catalysed by enolase 1/2/3: BJB63x_004320.
Step 10: Phosphoenolpyruvate => Pyruvate. Reaction R00200. No gene is listed for this step.

Further reactions:
Acetyl-CoA => Malonyl-CoA. ATP + Acetyl-CoA + HCO3- <=> ADP + Orthophosphate + Malonyl-CoA (R00742, EC 6.4.1.2). Catalysed by acetyl-CoA carboxylase, biotin carboxylase subunit: BJB63x_006500; acetyl-CoA carboxylase carboxyl transferase subunit alpha: BJB63x_011780; acetyl-CoA carboxylase carboxyl transferase subunit beta: BJB63x_012330; acetyl-CoA carboxylase biotin carboxyl carrier protein: BJB63x_006510.
Glycine => L-Serine. 5,10-Methylenetetrahydrofolate + Glycine + H2O <=> Tetrahydrofolate + L-Serine (R00945, EC 2.1.2.1). Catalysed by glycine hydroxymethyltransferase: BJB63x_006720.
10-Formyltetrahydrofolate => 5,10-Methenyltetrahydrofolate. 5,10-Methenyltetrahydrofolate + H2O <=> 10-Formyltetrahydrofolate + H+ (R01655, EC 3.5.4.9). Catalysed by methylenetetrahydrofolate dehydrogenase (NADP+) / methenyltetrahydrofolate cyclohydrolase: BJB63x_001080.
5,10-Methenyltetrahydrofolate => 5,10-Methylenetetrahydrofolate. 5,10-Methylenetetrahydrofolate + NADP+ <=> 5,10-Methenyltetrahydrofolate + NADPH (R01220, EC 1.5.1.5). Catalysed by methylenetetrahydrofolate dehydrogenase (NADP+) / methenyltetrahydrofolate cyclohydrolase: BJB63x_001080.
D-Ribose 5-phosphate <=> 5-Phospho-alpha-D-ribose 1-diphosphate. ATP + D-Ribose 5-phosphate <=> AMP + 5-Phospho-alpha-D-ribose 1-diphosphate (R01049, EC 2.7.6.1). Catalysed by ribose-phosphate pyrophosphokinase: BJB63x_001840.
(Z)-But-2-ene-1,2,3-tricarboxylate <=> (2S,3R)-3-Hydroxybutane-1,2,3-tricarboxylate. (2S,3R)-3-Hydroxybutane-1,2,3-tricarboxylate <=> (Z)-But-2-ene-1,2,3-tricarboxylate + H2O (R04425, EC 4.2.1.99). Catalysed by aconitate hydratase A / 2-methylisocitrate dehydratase: BJB63x_013080.
Pyruvate => Acetyl-CoA. Pyruvate + CoA + NAD+ <=> Acetyl-CoA + CO2 + NADH + H+ (R00209, EC 1.2.1.104). Catalysed by pyruvate dehydrogenase E1 component subunit alpha: BJB63x_004340; pyruvate dehydrogenase E1 component subunit beta: BJB63x_004360; dihydrolipoyl dehydrogenase: BJB63x_004380, BJB63x_011850; pyruvate dehydrogenase E2 component (dihydrolipoyllysine-residue acetyltransferase): BJB63x_004370.
2-Oxoglutarate => Succinyl-CoA. 2-Oxoglutarate + CoA + NAD+ <=> Succinyl-CoA + CO2 + NADH + H+ (R08549, EC 1.2.1.105). Catalysed by 2-oxoglutarate dehydrogenase E1 component: BJB63x_011870; dihydrolipoyl dehydrogenase: BJB63x_004380, BJB63x_011850; 2-oxoglutarate dehydrogenase E2 component (dihydrolipoamide succinyltransferase): BJB63x_011860.
alpha-D-Glucose 6-phosphate <=> beta-D-Fructose 6-phosphate (R02740, EC 5.3.1.9). Catalysed by glucose-6-phosphate isomerase: BJB63x_001190.
L-Serine => Ammonia + Pyruvate. L-Serine <=> Pyruvate + Ammonia (R00220, EC 4.3.1.17). Catalysed by L-serine dehydratase: BJB63x_007320.

This pathway is Carbon metabolism - Bartonella sp. JB63.
KEGG pathway barj01200
Class: Pathway map

Carbon metabolism is the most basic aspect of life. This map presents an overall view of central carbon metabolism, where the number of carbons is shown for each compound denoted by a circle, excluding a cofactor (CoA, CoM, THF, or THMPT) that is replaced by an asterisk. The map contains carbon utilization pathways of glycolysis (map00010), pentose phosphate pathway (map00030), and citrate cycle (map00020), and six known carbon fixation pathways (map00710 and map00720) as well as some pathways of methane metabolism (map00680). The six carbon fixation pathways are: (1) reductive pentose phosphate cycle (Calvin cycle) in plants and cyanobacteria that perform oxygenic photosynthesis, (2) reductive citrate cycle in photosynthetic green sulfur bacteria and some chemolithoautotrophs, (3) 3-hydroxypropionate bi-cycle in photosynthetic green nonsulfur bacteria, two variants of 4-hydroxybutyrate pathways in Crenarchaeota called (4) hydroxypropionate-hydroxybutyrate cycle and (5) dicarboxylate-hydroxybutyrate cycle, and (6) reductive acetyl-CoA pathway in methanogenic bacteria.

Modules complete in this genome:
Citrate cycle, first carbon oxidation, oxaloacetate => 2-oxoglutarate (M00010)
Citrate cycle, second carbon oxidation, 2-oxoglutarate => oxaloacetate (M00011)
PRPP biosynthesis, ribose-5P => PRPP (M00005)
Pentose phosphate pathway, non-oxidative phase, fructose-6P => ribose-5P (M00007)
Citrate cycle (TCA cycle, Krebs cycle) (M00009)
Glycine cleavage system (M00621)
Pyruvate oxidation, pyruvate => acetyl-CoA (M00307)
CAM (Crassulacean acid metabolism), light (M00169)
